One subsystem of AGORA2 Salmonella enterica subsp enterica serovar Agona str 63 H 87, a genome-scale metabolic model of Salmonella enterica subsp enterica serovar Agona str 63 H 87, version 2.01: 16 reactions and 26 genes.

1. 5-Hydroxy-L-Tryptophan Decarboxy-Lyase, EC 4.1.1.28
   5-hydroxy-L-tryptophan + H+ => CO2 + Serotonin  (cytosol)
   Genes: WP_001005548.1 or SA63_RS19900
   MetaNetX MNXR95078

2. 5-Hydroxykynurenamine Decarboxy-Lyase, EC 4.1.1.28
   5-hydroxykynurenine + H+ => 5-Hydroxykynurenamine + CO2  (cytosol)
   Genes: WP_001005548.1 or SA63_RS19900
   MetaNetX MNXR279

3. Acetyl Coenzyme A C-Acetyltransferase, EC 2.3.1.9
   2 Acetyl-CoA <=> Acetoacetyl-CoA + CoA  (cytosol)
   Genes: (WP_000438781.1 or WP_001248128.1 or SA63_RS01935 or SA63_RS19505) or (SA63_RS19505 or SA63_RS21955 or WP_000665980.1 or SA63_RS01935)
   Rhea 21039; KEGG R00238; MetaNetX MNXR95194

4. anthranilate synthase, EC 4.1.3.27
   chorismate + L-glutamine => anthranilate + L-glutamate + H+ + Pyruvate  (cytosol)
   Genes: 1265619.3.1369_2_5.peg or 1265619.3.1370_1.peg
   MetaNetX MNXR32743

5. anthranilate phosphoribosyltransferase, EC 2.4.2.18
   anthranilate + 5-Phospho-alpha-D-ribose 1-diphosphate => Diphosphate + N-(5-Phospho-D-ribosyl)anthranilate  (cytosol)
   Genes: 1265619.3.1369_2_5.peg
   MetaNetX MNXR68365

6. phosphoribosylanthranilate isomerase, EC 5.3.1.24
   N-(5-Phospho-D-ribosyl)anthranilate <=> 1-(2-Carboxyphenylamino)-1-deoxy-D-ribulose 5-phosphate  (cytosol)
   Genes: 1265619.3.1368_9_6.peg
   MetaNetX MNXR4422

7. indole-3-glycerol-phosphate synthase, EC 4.1.1.48
   1-(2-Carboxyphenylamino)-1-deoxy-D-ribulose 5-phosphate + H+ => C-(3-Indolyl)-glycerol 3-phosphate + CO2 + H2O  (cytosol)
   Genes: 1265619.3.1368_9_6.peg
   MetaNetX MNXR3091

8. tryptophan synthase (indoleglycerol phosphate), EC 4.2.1.20
   C-(3-Indolyl)-glycerol 3-phosphate + L-serine => Glyceraldehyde 3-phosphate + H2O + L-tryptophan  (cytosol)
   Genes: 1265619.3.1366_10.peg or 1265619.3.1367_11.peg
   MetaNetX MNXR7565

9. (1S,2R)-1-C-(indol-3-yl)glycerol 3-phosphate, EC 4.2.1.20
   C-(3-Indolyl)-glycerol 3-phosphate <=> Glyceraldehyde 3-phosphate + Indole  (cytosol)
   Genes: (SA63_RS06640 and SA63_RS06635) or SA63_RS05645
   MetaNetX MNXR9546

10. tryptophan synthase (indole), EC 4.2.1.122, 4.2.1.20
   Indole + L-serine => H2O + L-tryptophan  (cytosol)
   Genes: (SA63_RS06635 and SA63_RS06640) or SA63_RS05645

11. L-Tryptophan Decarboxy-Lyase, EC 4.1.1.28
   H+ + L-tryptophan => CO2 + Tryptamine  (cytosol)
   Genes: WP_001005548.1 or SA63_RS19900
   Rhea 30342; KEGG R00685; MetaNetX MNXR101250

12. anthranilate synthase 2, EC 4.1.3.27
   chorismate + Ammonium => anthranilate + H2O + H+ + Pyruvate  (cytosol)
   Genes: (SA63_RS06655 and SA63_RS06650) or SA63_RS05665
   MetaNetX MNXR81688

13. 5-(2-Formylethyl)-4,6-dihydroxypicolinate: NADP+ Oxidoreductase
   5-(beta-Formylethyl)-4,6-dihydroxypicolinate + H2O + NADP+ <=> 5-(beta-Carboxyethyl)-4,6-dihydroxypicolinate + 2 H+ + NADPH  (cytosol)
   Genes: SA63_RS08240 or WP_001289141.1 or WP_000799940.1

14. 5-(2-Formylethyl)-4,6-dihydroxypicolinate: NAD+ Oxidoreductase
   5-(beta-Formylethyl)-4,6-dihydroxypicolinate + H2O + NAD+ <=> 5-(beta-Carboxyethyl)-4,6-dihydroxypicolinate + 2 H+ + NADH  (cytosol)
   Genes: SA63_RS08240 or WP_000799940.1 or WP_001289141.1

15. Catalase, EC 1.11.1.6
   2 3-hydroxyanthranilate + 4 O2 => Cinnavalininate + 2 Hydrogen peroxide + 4 H+ + 2 superoxide  (cytosol)
   Genes: SA63_RS19870 or SA63_RS14725 or WP_000019105.1
   KEGG R02670

16. Picolinic Acid Decarboxylase, EC 4.1.1.45
   cis,cis-2-amino-3-(3-oxoprop-1-enyl)but-2-enedioate + H+ => 2-aminomuconate 6-semialdehyde(1-) + CO2  (cytosol)
   Genes: WP_001265689.1
   Rhea 16560; KEGG R04323; MetaNetX MNXR102410

Subsystem: Tryptophan metabolism